Model Exported from COBRA Toolbox (emilpaulitz/PCM): MetaCyc:L-methionine biosynthesis II
Organism: an organism or community that the file does not name
4 reactions and 2 genes.

1. H-Ser kinase, EC 2.7.1.39
   Adenosine 5-triphosphate + Homoserine + 0.216762 prot_G00506 => Adenosine 5-diphosphate + H+, proton + O-Phosphohomoserine  (chloroplast)
   Genes: ATYo_0_2G17180

2. 5-Methyltetrahydropteroyltri-L-glutamate:L-homocysteine S-methyltransferase, EC 2.1.1.14
   5-Methyltetrahydropteroyltri-L-glutamate + Homocysteine + 35.1352 prot_G01358 => L-Methionine + Tetrahydropteroyltri-L-glutamate  (chloroplast)
   Genes: ATYo_0_5G28440

3. R11100, EC 4.1.99.1, 4.1.99.2, 4.3.1.17, 4.3.3.8
   Dehydroalanine + 0.447846 prot_standard => 2-Iminopropanoate  (chloroplast)
   Note: Evidence and GPR from Uniprot or BRENDA

4. 2-iminopropanoate aminohydrolase, EC 3.5.99.10, 4.1.99.1, 4.1.99.2, 4.3.1.17
   H2O, water + 2-Iminopropanoate + 0.447846 prot_standard => Pyruvate + Ammonia  (chloroplast)
   Note: Evidence and GPR from Uniprot or BRENDA

Genes: ATYo_0_2G17180, ATYo_0_5G28440